EMBL GEMs Eubacterium plexicaudatum ASF492: Glycerophospholipid metabolism
Organism: Eubacterium plexicaudatum ASF492
104 reactions and 17 genes.
The model file names no subsystems; reactions are grouped by the subsystem or pathway that their identifiers have in BiGG, VMH, KEGG or MetaCyc, so a group may be only a fragment of its pathway.

1. Acyl-(acyl carrier protein):phosphate acyltransferase (C14:1) (ACPPAT141)
   H+ + Phosphate + Cis-tetradec-7-enoyl-[acyl-carrier protein] (n-C14:1) => Acyl carrier protein + Tetradecanoyl-phosphate (n-C14:1)  (cytosol)

2. Acyl-phosphate:glycerol-3-phosphate acyltransferase (C14:1) (APG3PAT141)
   Glycerol 3-phosphate + Tetradecanoyl-phosphate (n-C14:1) => 1-tetradec-7-enoyl-sn-glycerol 3-phosphate + H+ + Phosphate  (cytosol)
   Genes: WP_004066684.1

3. 1-tetradec-7-enoyl-sn-glycerol 3-phosphate O-acyltransferase (n-C14:1) (AGPAT141), EC 2.3.1.51
   1-tetradec-7-enoyl-sn-glycerol 3-phosphate + Cis-tetradec-7-enoyl-[acyl-carrier protein] (n-C14:1) => Acyl carrier protein + 1,2-ditetradec-7-enoyl-sn-glycerol 3-phosphate  (cytosol)

4. CDP-diacylglycerol synthetase (n-C14:1) (DASYN141), EC 2.7.7.41
   CTP + H+ + 1,2-ditetradec-7-enoyl-sn-glycerol 3-phosphate => CDP-1,2-ditetradec-7-enoylglycerol + Diphosphate  (cytosol)
   Genes: WP_004066026.1

5. Phosphatidylglycerol synthase (n-C14:1) (PGSA141)
   CDP-1,2-ditetradec-7-enoylglycerol + Glycerol 3-phosphate => CMP + H+ + Phosphatidylglycerophosphate (ditetradec-7-enoyl, n-C14:1)  (cytosol)

6. Phosphatidylglycerol phosphate phosphatase (n-C14:1) (PGPP141)
   H2O + Phosphatidylglycerophosphate (ditetradec-7-enoyl, n-C14:1) => Phosphatidylglycerol (ditetradec-7-enoyl, n-C14:1) + Phosphate  (cytosol)
   Genes: WP_083917219.1

7. Phosphatidate phosphatase (n-C14:1) (PAPA141)
   H2O + 1,2-ditetradec-7-enoyl-sn-glycerol 3-phosphate => 1,2-Diacyl-sn-glycerol (ditetradec-7-enoyl, n-C14:1) + Phosphate  (cytosol)
   Genes: WP_083917219.1

8. Diacylglycerol kinase (n-C14:1) (DAGK141)
   1,2-Diacyl-sn-glycerol (ditetradec-7-enoyl, n-C14:1) + ATP => ADP + H+ + 1,2-ditetradec-7-enoyl-sn-glycerol 3-phosphate  (cytosol)

9. Diacylglycerol kinase (n-C14:0) (DAGK140)
   1,2-Diacyl-sn-glycerol (ditetradecanoyl, n-C14:0) + ATP => ADP + H+ + 1,2-ditetradecanoyl-sn-glycerol 3-phosphate  (cytosol)

10. CDP-diacylglycerol synthetase (n-C14:0) (DASYN140), EC 2.7.7.41
   CTP + H+ + 1,2-ditetradecanoyl-sn-glycerol 3-phosphate => CDP-1,2-ditetradecanoylglycerol + Diphosphate  (cytosol)
   Genes: WP_004053588.1 or WP_004066026.1

11. Phosphatidylglycerol synthase (n-C14:0) (PGSA140)
   CDP-1,2-ditetradecanoylglycerol + Glycerol 3-phosphate => CMP + H+ + Phosphatidylglycerophosphate (ditetradecanoyl, n-C14:0)  (cytosol)
   Genes: WP_004053370.1

12. Phosphatidylglycerol phosphate phosphatase (n-C14:0) (PGPP140)
   H2O + Phosphatidylglycerophosphate (ditetradecanoyl, n-C14:0) => Phosphatidylglycerol (ditetradecanoyl, n-C14:0) + Phosphate  (cytosol)
   Genes: WP_083917219.1

13. Phosphatidylserine syntase (n-C14:0) (PSSA140)
   CDP-1,2-ditetradecanoylglycerol + L-Serine => CMP + H+ + Phosphatidylserine (ditetradecanoyl, n-C14:0)  (cytosol)

14. Phosphatidylserine decarboxylase (n-C14:0) (PSD140)
   H+ + Phosphatidylserine (ditetradecanoyl, n-C14:0) => CO2 + Phosphatidylethanolamine (ditetradecanoyl, n-C14:0)  (cytosol)
   Genes: WP_004065868.1

15. Diacylglycerol kinase (n-C16:0) (DAGK160), EC 2.7.1.107
   1,2-Diacyl-sn-glycerol (dihexadecanoyl, n-C16:0) + ATP => ADP + H+ + 1,2-dihexadecanoyl-sn-glycerol 3-phosphate  (cytosol)

16. CDP-diacylglycerol synthetase (n-C16:0) (DASYN160), EC 2.7.7.41
   CTP + H+ + 1,2-dihexadecanoyl-sn-glycerol 3-phosphate => CDP-1,2-dihexadecanoylglycerol + Diphosphate  (cytosol)
   Genes: WP_004053588.1 or WP_004066026.1

17. Phosphatidylglycerol synthase (n-C16:0) (PGSA160), EC 2.7.8.5
   CDP-1,2-dihexadecanoylglycerol + Glycerol 3-phosphate => CMP + H+ + Phosphatidylglycerophosphate (dihexadecanoyl, n-C16:0)  (cytosol)
   Genes: WP_004053370.1

18. Phosphatidylglycerol phosphate phosphatase (n-C16:0) (PGPP160), EC 3.1.3.27
   H2O + Phosphatidylglycerophosphate (dihexadecanoyl, n-C16:0) => Phosphatidylglycerol (dihexadecanoyl, n-C16:0) + Phosphate  (cytosol)
   Genes: WP_083917219.1

19. Phosphatidylserine syntase (n-C16:0) (PSSA160), EC 2.7.8.8
   CDP-1,2-dihexadecanoylglycerol + L-Serine => CMP + H+ + Phosphatidylserine (dihexadecanoyl, n-C16:0)  (cytosol)

20. Phosphatidylserine decarboxylase (n-C16:0) (PSD160), EC 4.1.1.65
   H+ + Phosphatidylserine (dihexadecanoyl, n-C16:0) => CO2 + Phosphatidylethanolamine (dihexadecanoyl, n-C16:0)  (cytosol)
   Genes: WP_004065868.1

21. Diacylglycerol kinase (n-C16:1) (DAGK161)
   1,2-Diacyl-sn-glycerol (dihexadec-9-enoyl, n-C16:1) + ATP => ADP + H+ + 1,2-dihexadec-9-enoyl-sn-glycerol 3-phosphate  (cytosol)

22. CDP-diacylglycerol synthetase (n-C16:1) (DASYN161), EC 2.7.7.41
   CTP + H+ + 1,2-dihexadec-9-enoyl-sn-glycerol 3-phosphate => CDP-1,2-dihexadec-9-enoylglycerol + Diphosphate  (cytosol)
   Genes: WP_004053588.1 or WP_004066026.1

23. Phosphatidylglycerol synthase (n-C16:1) (PGSA161), EC 2.7.8.5
   CDP-1,2-dihexadec-9-enoylglycerol + Glycerol 3-phosphate => CMP + H+ + Phosphatidylglycerophosphate (dihexadec-9-enoyl, n-C16:1)  (cytosol)
   Genes: WP_004053370.1

24. Phosphatidylglycerol phosphate phosphatase (n-C16:1) (PGPP161), EC 3.1.3.27
   H2O + Phosphatidylglycerophosphate (dihexadec-9-enoyl, n-C16:1) => Phosphatidylglycerol (dihexadec-9-enoyl, n-C16:1) + Phosphate  (cytosol)
   Genes: WP_083917219.1

25. Diacylglycerol kinase (n-C18:0) (DAGK180)
   1,2-Diacyl-sn-glycerol (dioctadecanoyl, n-C18:0) + ATP => ADP + H+ + 1,2-dioctadecanoyl-sn-glycerol 3-phosphate  (cytosol)

26. CDP-diacylglycerol synthetase (n-C18:0) (DASYN180), EC 2.7.7.41
   CTP + H+ + 1,2-dioctadecanoyl-sn-glycerol 3-phosphate => CDP-1,2-dioctadecanoylglycerol + Diphosphate  (cytosol)
   Genes: WP_004053588.1 or WP_004066026.1

27. Phosphatidylglycerol synthase (n-C18:0) (PGSA180), EC 2.7.8.5
   CDP-1,2-dioctadecanoylglycerol + Glycerol 3-phosphate => CMP + H+ + Phosphatidylglycerophosphate (dioctadecanoyl, n-C18:0)  (cytosol)
   Genes: WP_004053370.1

28. Phosphatidylglycerol phosphate phosphatase (n-C18:0) (PGPP180), EC 3.1.3.27
   H2O + Phosphatidylglycerophosphate (dioctadecanoyl, n-C18:0) => Phosphatidylglycerol (dioctadecanoyl, n-C18:0) + Phosphate  (cytosol)
   Genes: WP_083917219.1

29. Diacylglycerol kinase (n-C18:1) (DAGK181)
   1,2-Diacyl-sn-glycerol (dioctadec-11-enoyl, n-C18:1) + ATP => ADP + H+ + 1,2-dioctadec-11-enoyl-sn-glycerol 3-phosphate  (cytosol)

30. CDP-diacylglycerol synthetase (n-C18:1) (DASYN181), EC 2.7.7.41
   CTP + H+ + 1,2-dioctadec-11-enoyl-sn-glycerol 3-phosphate => CDP-1,2-dioctadec-11-enoylglycerol + Diphosphate  (cytosol)
   Genes: WP_004053588.1 or WP_004066026.1

31. Phosphatidylglycerol synthase (n-C18:1) (PGSA181), EC 2.7.8.5
   CDP-1,2-dioctadec-11-enoylglycerol + Glycerol 3-phosphate => CMP + H+ + Phosphatidylglycerophosphate (dioctadec-11-enoyl, n-C18:1)  (cytosol)
   Genes: WP_004053370.1

32. Phosphatidylglycerol phosphate phosphatase (n-C18:1) (PGPP181), EC 3.1.3.27
   H2O + Phosphatidylglycerophosphate (dioctadec-11-enoyl, n-C18:1) => Phosphatidylglycerol (dioctadec-11-enoyl, n-C18:1) + Phosphate  (cytosol)
   Genes: WP_083917219.1

33. Phosphatidylserine syntase (n-C18:1) (PSSA181), EC 2.7.8.8
   CDP-1,2-dioctadec-11-enoylglycerol + L-Serine => CMP + H+ + Phosphatidylserine (dioctadec-11-enoyl, n-C18:1)  (cytosol)

34. Phosphatidylserine decarboxylase (n-C18:1) (PSD181), EC 4.1.1.65
   H+ + Phosphatidylserine (dioctadec-11-enoyl, n-C18:1) => CO2 + Phosphatidylethanolamine (dioctadec-11-enoyl, n-C18:1)  (cytosol)
   Genes: WP_004065868.1

35. Lysophospholipase L2 (2-acylglycerophosphotidate, n-C12:0) (LPLIPAL2A120), EC 3.1.1.5
   2-dodecanoyl-sn-glycerol 3-phosphate + H2O => Dodecanoate (n-C12:0) + Glycerol 3-phosphate + 2 H+  (cytosol)
   Genes: WP_004059845.1 or WP_004065959.1

36. 2-acyl-glycerophospho-ethanolamine acyltransferase (n-C12:0) (2AGPEAT120)
   2-Acyl-sn-glycero-3-phosphoethanolamine (n-C12:0) + ATP + Dodecanoate (n-C12:0) => AMP + Phosphatidylethanolamine (didodecanoyl, n-C12:0) + Diphosphate  (cytosol)

37. Glycerol-3-phosphate acyltransferase (C12:0) (G3PAT120), EC 2.3.1.15
   Dodecanoyl-ACP (n-C12:0ACP) + Glycerol 3-phosphate => 1-dodecanoyl-sn-glycerol 3-phosphate + Acyl carrier protein  (cytosol)
   Genes: WP_004066065.1

38. 1-tetradecanoyl-sn-glycerol 3-phosphate O-acyltransferase (n-C12:0) (AGPAT120), EC 2.3.1.51
   1-dodecanoyl-sn-glycerol 3-phosphate + Dodecanoyl-ACP (n-C12:0ACP) => Acyl carrier protein + 1,2-didodecanoyl-sn-glycerol 3-phosphate  (cytosol)
   Genes: WP_004064582.1

39. CDP-diacylglycerol synthetase (n-C12:0) (DASYN120), EC 2.7.7.41
   CTP + H+ + 1,2-didodecanoyl-sn-glycerol 3-phosphate => CDP-1,2-didodecanoylglycerol + Diphosphate  (cytosol)
   Genes: WP_004053588.1 or WP_004066026.1

40. Phosphatidylglycerol synthase (n-C12:0) (PGSA120), EC 2.7.8.5
   CDP-1,2-didodecanoylglycerol + Glycerol 3-phosphate => CMP + H+ + Phosphatidylglycerophosphate (didodecanoyl, n-C12:0)  (cytosol)
   Genes: WP_004053370.1

41. Phosphatidylglycerol phosphate phosphatase (n-C14:0) (PGPP120), EC 3.1.3.27
   H2O + Phosphatidylglycerophosphate (didodecanoyl, n-C12:0) => Phosphatidylglycerol (didodecanoyl, n-C12:0) + Phosphate  (cytosol)
   Genes: WP_083917219.1

42. Glycerol-3-phosphate acyltransferase (C14:0) (G3PAT140), EC 2.3.1.15
   Glycerol 3-phosphate + Myristoyl-ACP (n-C14:0ACP) => 1-tetradecanoyl-sn-glycerol 3-phosphate + Acyl carrier protein  (cytosol)
   Genes: WP_004066065.1

43. 1-tetradecanoyl-sn-glycerol 3-phosphate O-acyltransferase (n-C14:0) (AGPAT140), EC 2.3.1.51
   1-tetradecanoyl-sn-glycerol 3-phosphate + Myristoyl-ACP (n-C14:0ACP) => Acyl carrier protein + 1,2-ditetradecanoyl-sn-glycerol 3-phosphate  (cytosol)
   Genes: WP_004064582.1

44. Glycerol-3-phosphate acyltransferase (C16:0) (G3PAT160), EC 2.3.1.15
   Glycerol 3-phosphate + Palmitoyl-ACP (n-C16:0ACP) => 1-hexadecanoyl-sn-glycerol 3-phosphate + Acyl carrier protein  (cytosol)
   Genes: WP_004066065.1

45. 1-hexadecanoyl-sn-glycerol 3-phosphate O-acyltransferase (n-C16:0) (AGPAT160), EC 2.3.1.51
   1-hexadecanoyl-sn-glycerol 3-phosphate + Palmitoyl-ACP (n-C16:0ACP) => Acyl carrier protein + 1,2-dihexadecanoyl-sn-glycerol 3-phosphate  (cytosol)
   Genes: WP_004053054.1 or WP_004064582.1

46. Glycerol-3-phosphate acyltransferase (C16:1) (G3PAT161), EC 2.3.1.15
   Glycerol 3-phosphate + Cis-hexadec-9-enoyl-[acyl-carrier protein] (n-C16:1) => 1-hexadec-9-enoyl-sn-glycerol 3-phosphate + Acyl carrier protein  (cytosol)
   Genes: WP_004066065.1

47. 1-hexadec-7-enoyl-sn-glycerol 3-phosphate O-acyltransferase (n-C16:1) (AGPAT161), EC 2.3.1.51
   1-hexadec-9-enoyl-sn-glycerol 3-phosphate + Cis-hexadec-9-enoyl-[acyl-carrier protein] (n-C16:1) => Acyl carrier protein + 1,2-dihexadec-9-enoyl-sn-glycerol 3-phosphate  (cytosol)
   Genes: WP_004064582.1

48. Glycerol-3-phosphate acyltransferase (C18:0) (G3PAT180), EC 2.3.1.15
   Glycerol 3-phosphate + Octadecanoyl-ACP (n-C18:0ACP) => 1-octadecanoyl-sn-glycerol 3-phosphate + Acyl carrier protein  (cytosol)
   Genes: WP_004066065.1

49. 1-octadecanoyl-sn-glycerol 3-phosphate O-acyltransferase (n-C18:0) (AGPAT180), EC 2.3.1.51
   1-octadecanoyl-sn-glycerol 3-phosphate + Octadecanoyl-ACP (n-C18:0ACP) => Acyl carrier protein + 1,2-dioctadecanoyl-sn-glycerol 3-phosphate  (cytosol)
   Genes: WP_004064582.1

50. Glycerol-3-phosphate acyltransferase (C18:1) (G3PAT181), EC 2.3.1.15
   Glycerol 3-phosphate + Cis-octadec-11-enoyl-[acyl-carrier protein] (n-C18:1) => 1-octadec-11-enoyl-sn-glycerol 3-phosphate + Acyl carrier protein  (cytosol)
   Genes: WP_004066065.1

51. 1-octadec-7-enoyl-sn-glycerol 3-phosphate O-acyltransferase (n-C18:1) (AGPAT181), EC 2.3.1.51
   1-octadec-11-enoyl-sn-glycerol 3-phosphate + Cis-octadec-11-enoyl-[acyl-carrier protein] (n-C18:1) => Acyl carrier protein + 1,2-dioctadec-11-enoyl-sn-glycerol 3-phosphate  (cytosol)
   Genes: WP_004064582.1

52. Glycerol-3-phosphate dehydrogenase (NAD) (G3PD1), EC 1.1.1.94
   Glycerol 3-phosphate + NAD+ <=> Dihydroxyacetone phosphate + H+ + NADH  (cytosol)
   Genes: WP_004062109.1 or WP_004066682.1

53. Lysophospholipase L2 (2-acylglycerophosphotidate, n-C14:0) (LPLIPAL2A140), EC 3.1.1.5
   2-tetradecanoyl-sn-glycerol 3-phosphate + H2O => Glycerol 3-phosphate + 2 H+ + Tetradecanoate (n-C14:0)  (cytosol)
   Genes: WP_004059845.1 or WP_004065959.1

54. Lysophospholipase L2 (2-acylglycerophosphotidate, n-C16:1) (LPLIPAL2A161)
   2-hexadec-9-enoyl-sn-glycerol 3-phosphate + H2O => Glycerol 3-phosphate + 2 H+ + Hexadecenoate (n-C16:1)  (cytosol)
   Genes: WP_004059845.1 or WP_004065959.1

55. 2-acyl-glycerophospho-ethanolamine acyltransferase (n-C16:1) (2AGPEAT161)
   2-Acyl-sn-glycero-3-phosphoethanolamine (n-C16:1) + ATP + Hexadecenoate (n-C16:1) => AMP + Phosphatidylethanolamine (dihexadec-9enoyl, n-C16:1) + Diphosphate  (cytosol)

56. Lysophospholipase L2 (2-acylglycerophosphotidate, n-C18:0) (LPLIPAL2A180), EC 3.1.1.5
   2-octadecanoyl-sn-glycerol 3-phosphate + H2O => Glycerol 3-phosphate + 2 H+ + Octadecanoate (n-C18:0)  (cytosol)
   Genes: WP_004059845.1 or WP_004065959.1

57. 2-acyl-glycerophospho-ethanolamine acyltransferase (n-C18:0) (2AGPEAT180), EC 2.3.1.40
   2-Acyl-sn-glycero-3-phosphoethanolamine (n-C18:0) + ATP + Octadecanoate (n-C18:0) => AMP + Phosphatidylethanolamine (dioctadecanoyl, n-C18:0) + Diphosphate  (cytosol)

58. Lysophospholipase L2 (2-acylglycerophosphoethanolamine, n-C14:0) (LPLIPAL2E140)
   2-Acyl-sn-glycero-3-phosphoethanolamine (n-C14:0) + H2O => Sn-Glycero-3-phosphoethanolamine + H+ + Tetradecanoate (n-C14:0)  (cytosol)
   Genes: WP_004059845.1 or WP_004065959.1

59. Glycerophosphodiester phosphodiesterase (Glycerophosphoethanolamine) (GPDDA2), EC 3.1.4.46
   Sn-Glycero-3-phosphoethanolamine + H2O => Ethanolamine + Glycerol 3-phosphate + H+  (cytosol)
   Genes: WP_004064244.1 or WP_004065957.1 or WP_083917205.1

60. Lysophospholipase L2 (2-acylglycerophosphoethanolamine, n-C16:0) (LPLIPAL2E160), EC 3.1.1.5
   2-Acyl-sn-glycero-3-phosphoethanolamine (n-C16:0) + H2O => Sn-Glycero-3-phosphoethanolamine + H+ + Hexadecanoate (n-C16:0)  (cytosol)
   Genes: WP_004059845.1 or WP_004061891.1 or WP_004065959.1

61. 2-acyl-glycerophospho-ethanolamine acyltransferase (n-C16:0) (2AGPEAT160), EC 2.3.1.40
   2-Acyl-sn-glycero-3-phosphoethanolamine (n-C16:0) + ATP + Hexadecanoate (n-C16:0) => AMP + Phosphatidylethanolamine (dihexadecanoyl, n-C16:0) + Diphosphate  (cytosol)

62. 2-acyl-glycerophospho-glycerol acyltransferase (n-C16:0) (2AGPGAT160)
   2-Acyl-sn-glycero-3-phosphoglycerol (n-C16:0) + ATP + Hexadecanoate (n-C16:0) => AMP + Phosphatidylglycerol (dihexadecanoyl, n-C16:0) + Diphosphate  (cytosol)

63. Lysophospholipase L2 (2-acylglycerophosphoethanolamine, n-C18:1) (LPLIPAL2E181)
   2-Acyl-sn-glycero-3-phosphoethanolamine (n-C18:1) + H2O => Sn-Glycero-3-phosphoethanolamine + H+ + Octadecenoate (n-C18:1)  (cytosol)
   Genes: WP_004059845.1 or WP_004065959.1

64. Lysophospholipase L2 (2-acylglycerophosphoglycerol, n-C12:0) (LPLIPAL2G120)
   2-Acyl-sn-glycero-3-phosphoglycerol (n-C12:0) + H2O => Dodecanoate (n-C12:0) + Glycerophosphoglycerol + H+  (cytosol)
   Genes: WP_004059845.1 or WP_004065959.1

65. Glycerophosphodiester phosphodiesterase (Glycerophosphoglycerol) (GPDDA4), EC 3.1.4.46
   Glycerophosphoglycerol + H2O => Glycerol + Glycerol 3-phosphate + H+  (cytosol)
   Genes: WP_004064244.1 or WP_004065957.1 or WP_083917205.1

66. Lysophospholipase L2 (2-acylglycerophosphoglycerol, n-C14:1) (LPLIPAL2G141)
   2-Acyl-sn-glycero-3-phosphoglycerol (n-C14:1) + H2O => Glycerophosphoglycerol + H+ + Tetradecenoate (n-C14:1)  (cytosol)
   Genes: WP_004059845.1 or WP_004065959.1

67. 2-acyl-glycerophospho-ethanolamine acyltransferase (n-C14:1) (2AGPEAT141)
   2-Acyl-sn-glycero-3-phosphoethanolamine (n-C14:1) + ATP + Tetradecenoate (n-C14:1) => AMP + Phosphatidylethanolamine (ditetradec-7-enoyl, n-C14:1) + Diphosphate  (cytosol)

68. Lysophospholipase L2 (2-acylglycerophosphoglycerol, n-C16:0) (LPLIPAL2G160)
   2-Acyl-sn-glycero-3-phosphoglycerol (n-C16:0) + H2O => Glycerophosphoglycerol + H+ + Hexadecanoate (n-C16:0)  (cytosol)
   Genes: WP_004059845.1 or WP_004065959.1

69. Phosphatidate phosphatase (periplasmic, n-C14:1) (PAPA141pp)
   H2O + 1,2-ditetradec-7-enoyl-sn-glycerol 3-phosphate => 1,2-Diacyl-sn-glycerol (ditetradec-7-enoyl, n-C14:1) + Phosphate  (periplasm)
   Genes: WP_083917219.1

70. Phosphatidylglycerol phosphate phosphatase (periplasm, n-C14:0) (PGPP140pp)
   H2O + Phosphatidylglycerophosphate (ditetradecanoyl, n-C14:0) => Phosphatidylglycerol (ditetradecanoyl, n-C14:0) + Phosphate  (periplasm)
   Genes: WP_083917219.1

71. Cardiolipin synthase (periplasmic, n-C14:0) (CLPNS140pp)
   2 Phosphatidylglycerol (ditetradecanoyl, n-C14:0) <=> Cardiolipin (tetratetradecanoyl, n-C14:0) + Glycerol  (periplasm)

72. Cardiolipin hydrolase (periplasm, n-C14:0) (CLPNH140pp)
   Cardiolipin (tetratetradecanoyl, n-C14:0) + H2O => H+ + 1,2-ditetradecanoyl-sn-glycerol 3-phosphate + Phosphatidylglycerol (ditetradecanoyl, n-C14:0)  (periplasm)

73. Phosphatidate phosphatase (periplasmic, n-C14:0) (PAPA140pp)
   H2O + 1,2-ditetradecanoyl-sn-glycerol 3-phosphate => 1,2-Diacyl-sn-glycerol (ditetradecanoyl, n-C14:0) + Phosphate  (periplasm)
   Genes: WP_083917219.1

74. Phospholipase A1 (phosphatidate, n-C14:0) (periplasm) (PLIPA1A140pp), EC 3.1.1.32
   H2O + 1,2-ditetradecanoyl-sn-glycerol 3-phosphate => 2-tetradecanoyl-sn-glycerol 3-phosphate + Tetradecanoate (n-C14:0)  (periplasm)

75. Cardiolipin synthase (periplasmic, n-C16:0) (CLPNS160pp)
   2 Phosphatidylglycerol (dihexadecanoyl, n-C16:0) <=> Cardiolipin (tetrahexadecanoyl, n-C16:0) + Glycerol  (periplasm)

76. Cardiolipin hydrolase (periplasm, n-C16:0) (CLPNH160pp)
   Cardiolipin (tetrahexadecanoyl, n-C16:0) + H2O => H+ + 1,2-dihexadecanoyl-sn-glycerol 3-phosphate + Phosphatidylglycerol (dihexadecanoyl, n-C16:0)  (periplasm)

77. Phosphatidate phosphatase (periplasmic, n-C16:0) (PAPA160pp), EC 3.1.3.4
   H2O + 1,2-dihexadecanoyl-sn-glycerol 3-phosphate => 1,2-Diacyl-sn-glycerol (dihexadecanoyl, n-C16:0) + Phosphate  (periplasm)
   Genes: WP_083917219.1

78. Phospholipase A1 (phosphatidylglycerol, n-C16:0) (periplasm) (PLIPA1G160pp)
   H2O + Phosphatidylglycerol (dihexadecanoyl, n-C16:0) => 2-Acyl-sn-glycero-3-phosphoglycerol (n-C16:0) + H+ + Hexadecanoate (n-C16:0)  (periplasm)

79. Cardiolipin synthase (periplasmic, n-C16:1) (CLPNS161pp)
   2 Phosphatidylglycerol (dihexadec-9-enoyl, n-C16:1) <=> Cardiolipin (tetrahexadec-9-enoyl, n-C16:1) + Glycerol  (periplasm)

80. Cardiolipin hydrolase (periplasm, n-C16:1) (CLPNH161pp)
   Cardiolipin (tetrahexadec-9-enoyl, n-C16:1) + H2O => H+ + 1,2-dihexadec-9-enoyl-sn-glycerol 3-phosphate + Phosphatidylglycerol (dihexadec-9-enoyl, n-C16:1)  (periplasm)

81. Phosphatidate phosphatase (periplasmic, n-C16:1) (PAPA161pp)
   H2O + 1,2-dihexadec-9-enoyl-sn-glycerol 3-phosphate => 1,2-Diacyl-sn-glycerol (dihexadec-9-enoyl, n-C16:1) + Phosphate  (periplasm)
   Genes: WP_083917219.1

82. Phospholipase A1 (phosphatidate, n-C16:1) (periplasm) (PLIPA1A161pp)
   H2O + 1,2-dihexadec-9-enoyl-sn-glycerol 3-phosphate => 2-hexadec-9-enoyl-sn-glycerol 3-phosphate + Hexadecenoate (n-C16:1)  (periplasm)

83. Cardiolipin synthase (periplasmic, n-C18:0) (CLPNS180pp)
   2 Phosphatidylglycerol (dioctadecanoyl, n-C18:0) <=> Cardiolipin (tetraoctadecanoyl, n-C18:0) + Glycerol  (periplasm)

84. Cardiolipin hydrolase (periplasm, n-C18:0) (CLPNH180pp)
   Cardiolipin (tetraoctadecanoyl, n-C18:0) + H2O => H+ + 1,2-dioctadecanoyl-sn-glycerol 3-phosphate + Phosphatidylglycerol (dioctadecanoyl, n-C18:0)  (periplasm)

85. Phosphatidate phosphatase (periplasmic, n-C18:0) (PAPA180pp)
   H2O + 1,2-dioctadecanoyl-sn-glycerol 3-phosphate => 1,2-Diacyl-sn-glycerol (dioctadecanoyl, n-C18:0) + Phosphate  (periplasm)
   Genes: WP_083917219.1

86. Phospholipase A1 (phosphatidate, n-C18:0) (periplasm) (PLIPA1A180pp), EC 3.1.1.32
   H2O + 1,2-dioctadecanoyl-sn-glycerol 3-phosphate => 2-octadecanoyl-sn-glycerol 3-phosphate + Octadecanoate (n-C18:0)  (periplasm)

87. Cardiolipin synthase (periplasmic, n-C18:1) (CLPNS181pp)
   2 Phosphatidylglycerol (dioctadec-11-enoyl, n-C18:1) <=> Cardiolipin (tetraoctadec-11-enoyl, n-C18:1) + Glycerol  (periplasm)

88. Cardiolipin hydrolase (periplasm, n-C18:1) (CLPNH181pp)
   Cardiolipin (tetraoctadec-11-enoyl, n-C18:1) + H2O => H+ + 1,2-dioctadec-11-enoyl-sn-glycerol 3-phosphate + Phosphatidylglycerol (dioctadec-11-enoyl, n-C18:1)  (periplasm)

89. Phosphatidate phosphatase (periplasmic, n-C18:1) (PAPA181pp)
   H2O + 1,2-dioctadec-11-enoyl-sn-glycerol 3-phosphate => 1,2-Diacyl-sn-glycerol (dioctadec-11-enoyl, n-C18:1) + Phosphate  (periplasm)
   Genes: WP_083917219.1

90. Phosphatidylglycerol phosphate phosphatase (periplasm, n-C14:1) (PGPP141pp)
   H2O + Phosphatidylglycerophosphate (ditetradec-7-enoyl, n-C14:1) => Phosphatidylglycerol (ditetradec-7-enoyl, n-C14:1) + Phosphate  (periplasm)
   Genes: WP_083917219.1

91. Phospholipase A1 (phosphatidylglycerol, n-C14:1) (periplasm) (PLIPA1G141pp)
   H2O + Phosphatidylglycerol (ditetradec-7-enoyl, n-C14:1) => 2-Acyl-sn-glycero-3-phosphoglycerol (n-C14:1) + H+ + Tetradecenoate (n-C14:1)  (periplasm)

92. Phosphatidylglycerol phosphate phosphatase (periplasm, n-C16:0) (PGPP160pp), EC 3.1.3.27
   H2O + Phosphatidylglycerophosphate (dihexadecanoyl, n-C16:0) => Phosphatidylglycerol (dihexadecanoyl, n-C16:0) + Phosphate  (periplasm)
   Genes: WP_083917219.1

93. Phosphatidylglycerol phosphate phosphatase (periplasm, n-C16:1) (PGPP161pp), EC 3.1.3.27
   H2O + Phosphatidylglycerophosphate (dihexadec-9-enoyl, n-C16:1) => Phosphatidylglycerol (dihexadec-9-enoyl, n-C16:1) + Phosphate  (periplasm)
   Genes: WP_083917219.1

94. Phosphatidylglycerol phosphate phosphatase (periplasm, n-C18:0) (PGPP180pp), EC 3.1.3.27
   H2O + Phosphatidylglycerophosphate (dioctadecanoyl, n-C18:0) => Phosphatidylglycerol (dioctadecanoyl, n-C18:0) + Phosphate  (periplasm)
   Genes: WP_083917219.1

95. Phosphatidylglycerol phosphate phosphatase (periplasm, n-C18:1) (PGPP181pp), EC 3.1.3.27
   H2O + Phosphatidylglycerophosphate (dioctadec-11-enoyl, n-C18:1) => Phosphatidylglycerol (dioctadec-11-enoyl, n-C18:1) + Phosphate  (periplasm)
   Genes: WP_083917219.1

96. Phospholipase A1 (phosphatidate, n-C12:0) (periplasm) (PLIPA1A120pp), EC 3.1.1.32
   H2O + 1,2-didodecanoyl-sn-glycerol 3-phosphate => 2-dodecanoyl-sn-glycerol 3-phosphate + Dodecanoate (n-C12:0)  (periplasm)

97. Phospholipase A1 (phosphatidylethanolamine, n-C12:0) (periplasm) (PLIPA1E120pp)
   H2O + Phosphatidylethanolamine (didodecanoyl, n-C12:0) => 2-Acyl-sn-glycero-3-phosphoethanolamine (n-C12:0) + Dodecanoate (n-C12:0) + H+  (periplasm)

98. Phospholipase A1 (phosphatidylethanolamine, n-C14:0) (periplasm) (PLIPA1E140pp)
   H2O + Phosphatidylethanolamine (ditetradecanoyl, n-C14:0) => 2-Acyl-sn-glycero-3-phosphoethanolamine (n-C14:0) + H+ + Tetradecanoate (n-C14:0)  (periplasm)

99. Phospholipase A1 (phosphatidylethanolamine, n-C14:1) (periplasm) (PLIPA1E141pp)
   H2O + Phosphatidylethanolamine (ditetradec-7-enoyl, n-C14:1) => 2-Acyl-sn-glycero-3-phosphoethanolamine (n-C14:1) + H+ + Tetradecenoate (n-C14:1)  (periplasm)

100. Phospholipase A1 (phosphatidylethanolamine, n-C16:0) (periplasm) (PLIPA1E160pp), EC 3.1.1.32
   H2O + Phosphatidylethanolamine (dihexadecanoyl, n-C16:0) => 2-Acyl-sn-glycero-3-phosphoethanolamine (n-C16:0) + H+ + Hexadecanoate (n-C16:0)  (periplasm)

101. Phospholipase A1 (phosphatidylethanolamine, n-C16:1) (periplasm) (PLIPA1E161pp)
   H2O + Phosphatidylethanolamine (dihexadec-9enoyl, n-C16:1) => 2-Acyl-sn-glycero-3-phosphoethanolamine (n-C16:1) + H+ + Hexadecenoate (n-C16:1)  (periplasm)

102. Phospholipase A1 (phosphatidylethanolamine, n-C18:0) (periplasm) (PLIPA1E180pp), EC 3.1.1.32
   H2O + Phosphatidylethanolamine (dioctadecanoyl, n-C18:0) => 2-Acyl-sn-glycero-3-phosphoethanolamine (n-C18:0) + H+ + Octadecanoate (n-C18:0)  (periplasm)

103. Phospholipase A1 (phosphatidylethanolamine, n-C18:1) (periplasm) (PLIPA1E181pp)
   H2O + Phosphatidylethanolamine (dioctadec-11-enoyl, n-C18:1) => 2-Acyl-sn-glycero-3-phosphoethanolamine (n-C18:1) + H+ + Octadecenoate (n-C18:1)  (periplasm)

104. Phospholipase A1 (phosphatidylglycerol, n-C12:0) (periplasm) (PLIPA1G120pp)
   H2O + Phosphatidylglycerol (didodecanoyl, n-C12:0) => 2-Acyl-sn-glycero-3-phosphoglycerol (n-C12:0) + Dodecanoate (n-C12:0) + H+  (periplasm)

Genes: WP_004064582.1, WP_004053054.1, WP_004066684.1, WP_004053588.1, WP_004066026.1, WP_004066065.1, WP_004062109.1, WP_004066682.1, WP_004064244.1, WP_004065957.1, WP_083917205.1, WP_004059845.1, WP_004065959.1, WP_004061891.1, WP_083917219.1, WP_004053370.1, WP_004065868.1